Alanine and Aspartate Metabolism in an organism or community that the file does not name
Subsystem of SRR9220579.asm1 (Gibbons-Lab/2021_microbiome_course_data), a genome-scale metabolic model of an organism or community that the file does not name. It holds 11 reactions and 22 genes.
The model file names no subsystems; reactions are grouped by the subsystem or pathway that their identifiers have in BiGG, VMH, KEGG or MetaCyc, so a group may be only a fragment of its pathway.

1. Alanine racemase (ALAR), EC 5.1.1.1
   L-Alanine <-> D-Alanine  (cytosol)
   Genes: k141_1153_2 or k141_1452_4 or k141_1635_2 or k141_360_20
   Rhea 20249, 20250; KEGG R00401; MetaNetX MNXR95693

2. D-Amino acid dehydrogenase (DAAD), EC 1.4.99.1
   D-Alanine + FAD + H2O -> FADH2 + Ammonium + Pyruvate  (cytosol)
   Genes: k141_1452_5
   MetaNetX MNXR97073

3. L-alanine transaminase (ALATA_L), EC 2.6.1.2
   2-Oxoglutarate + L-Alanine <-> L-Glutamate + Pyruvate  (cytosol)
   Genes: k141_1135_4 or k141_135_14 or k141_557_1
   Rhea 19453, 19454; KEGG R00258; MetaNetX MNXR95698

4. Aspartate transaminase (ASPTA), EC 2.6.1.1
   2-Oxoglutarate + L-Aspartate <-> L-Glutamate + Oxaloacetate  (cytosol)
   Genes: k141_1135_4 or k141_135_14 or k141_143_20 or k141_1556_28 or k141_1700_27 or k141_360_19 or k141_557_1 or k141_965_2
   Rhea 21824, 21825; KEGG R00355; MetaNetX MNXR96079

5. L-asparaginase (ASNNpp), EC 3.5.1.1, 3.5.1.38, 3.5.5.4
   L-Asparagine + H2O -> L-Aspartate + Ammonium  (periplasm)
   Genes: k141_1153_11 or k141_697_62
   Rhea 21016, 21017; KEGG R00485; MetaNetX MNXR96056

6. Aspartate racemase (ASPR), EC 5.1.1.13
   D-Aspartate <-> L-Aspartate  (cytosol)
   Genes: k141_1584_34
   Rhea 14973, 14974; KEGG R00491; MetaNetX MNXR96097

7. Asparagine synthase (glutamine-hydrolysing) (ASNS1), EC 6.3.5.4
   L-Aspartate + ATP + L-Glutamine + H2O -> AMP + L-Asparagine + L-Glutamate + H+ + Diphosphate  (cytosol)
   Genes: k141_1634_9 or k141_1830_14
   Rhea 12228, 12229; KEGG R00578; MetaNetX MNXR96059

8. L-asparaginase (ASNN), EC 3.5.1.1, 3.5.1.38, 3.5.5.4
   L-Asparagine + H2O -> L-Aspartate + Ammonium  (cytosol)
   Genes: k141_1153_11 or k141_1634_9 or k141_697_62 or k141_918_51
   Rhea 21016, 21017; KEGG R00485; MetaNetX MNXR96056

9. Asparagine synthetase (ASNS2), EC 6.3.1.1, 6.3.5.4
   L-Aspartate + ATP + Ammonium -> AMP + L-Asparagine + H+ + Diphosphate  (cytosol)
   Genes: k141_1153_11 or k141_1492_3 or k141_1830_14
   Rhea 11372, 11373; KEGG R00483; MetaNetX MNXR96060

10. L-aspartate oxidase (ASPO1), EC 1.4.3.16, 1.4.3.2
   L-Aspartate + H2O + O2 -> Hydrogen peroxide + Ammonium + Oxaloacetate  (cytosol)
   Genes: k141_1777_55
   Rhea 19025, 19026; KEGG R00357; MetaNetX MNXR96088

11. L-aspartase (ASPT), EC 4.3.1.1
   L-Aspartate -> Fumarate + Ammonium  (cytosol)
   Genes: k141_184_62
   Rhea 16601, 16602; KEGG R00490; MetaNetX MNXR96099

Genes: k141_1153_2, k141_1452_4, k141_1635_2, k141_360_20, k141_1135_4, k141_135_14, k141_557_1, k141_1153_11, k141_1634_9, k141_697_62, k141_918_51, k141_1830_14, k141_1492_3, k141_1777_55, k141_1584_34, k141_184_62, k141_143_20, k141_1556_28, k141_1700_27, k141_360_19, k141_965_2, k141_1452_5